L-glutamine Biosynthesis in an organism or community that the file does not name
Subsystem of Core_model_1_0_0_alpha (Subasree514/Flux_Simulations), a genome-scale metabolic model of an organism or community that the file does not name. It holds 3 reactions.

1. GLUTAMINESYN-RXN:Glutamate--ammonia ligase (GLUTAMINESYN_RXN_c), EC 6.3.1.2
   ATP + NH3 + L-Glutamate → L-Glutamine + H+ + Pi + ADP  (cytoplasm)

2. GLUTAMINESYN-RXN:Glutamate--ammonia ligase (GLUTAMINESYN_RXN_m), EC 6.3.1.2
   L-Glutamate + ATP + NH3 → Pi + H+ + L-Glutamine + ADP  (mitochondrion)

3. GLUTAMINESYN-RXN:Glutamate--ammonia ligase (GLUTAMINESYN_RXN_p), EC 6.3.1.2
   NH3 + ATP + L-Glutamate → ADP + H+ + Pi + L-Glutamine  (plastid)